Sulfur metabolism in Listeria monocytogenes serotype 1/2a str. 10-0933
Subsystem of 1196169.3 (emmamglass/PATHGENN), a genome-scale metabolic model of Listeria monocytogenes serotype 1/2a str. 10-0933. It holds 5 reactions and 6 genes.
The model file names no subsystems; reactions are grouped by the subsystem or pathway that their identifiers have in BiGG, VMH, KEGG or MetaCyc, so a group may be only a fragment of its pathway.
Gene identifiers with a prefix, such as ksd:KS2013_81, appear to be sequence matches in KEGG and can belong to other species.

1. thiosulfate:cyanide sulfurtranserase, EC 2.8.1.1
   HCN + H2S2O3 <-> Thiocyanate + Sulfite + H+  (cytosol)
   Genes: ksd:KS2013_81

2. alkanesulfonate, reduced-FMN:oxygen oxidoreductase, EC 1.14.14.5
   Alkanesulfonate + FMNH2 + O2 <-> FMN + H2O + Sulfite + RCHO  (cytosol)
   Genes: pam:PANA_1376 or lmos:LMOSLCC7179_2265 or bbt:BBta_4737

3. 3'-Phospho-5'-Adenylyl Sulfate 3'-Phosphohydrolase, EC 3.1.3.7
   3-phosphoadenylylsulfate + H2O -> APS + Phosphate  (cytosol)
   Genes: lmo:lmo1575 or mrb:Mrub_0480

4. rxn40040_c
   5 H2O + 8 Cytochrome c3+ + H2S2O3 <-> 2 Sulfate + 11 H+ + 8 Cytochrome c2+  (cytosol)

5. L-Homocysteine Hydrogen-Sulfide-Lyase (Deaminating; 2-Oxobutanoate-Forming), EC 4.4.1.2
   H2O + Homocysteine -> NH3 + H+ + 2-Oxobutyrate + H2S  (cytosol)